A KEGG organism pathway
Organism: Candidatus Korarchaeum cryptofilum (Prokaryotes > Archaea > Thermoproteota > Korarchaeum)
Derived from the reference map by orthology, which does not show that the pathway is active here.
Only part of this genome's gene assignments is listed here.

## Reaction sequence 1
(1) L-Aspartate <=> 4-Phospho-L-aspartate. ATP + L-Aspartate <=> ADP + 4-Phospho-L-aspartate (R00480, EC 2.7.2.4). Catalysed by aspartate kinase: Kcr_0009, Kcr_0131.
(2) 4-Phospho-L-aspartate <=> L-Aspartate 4-semialdehyde. L-Aspartate 4-semialdehyde + Orthophosphate + NADP+ <=> 4-Phospho-L-aspartate + NADPH + H+ (R02291, EC 1.2.1.11). Catalysed by aspartate-semialdehyde dehydrogenase: Kcr_0132.
(3) L-Aspartate 4-semialdehyde <=> L-Homoserine. L-Homoserine + NAD+ <=> L-Aspartate 4-semialdehyde + NADH + H+ (R01773, EC 1.1.1.3). Catalysed by homoserine dehydrogenase: Kcr_0008. Alternatively: L-Homoserine + NADP+ <=> L-Aspartate 4-semialdehyde + NADPH + H+ (R01775, EC 1.1.1.3). Catalysed by homoserine dehydrogenase: Kcr_0008.
(4) L-Homoserine <=> O-Phospho-L-homoserine. ATP + L-Homoserine <=> ADP + O-Phospho-L-homoserine (R01771, EC 2.7.1.39). Catalysed by homoserine kinase: Kcr_0994.
(5) O-Phospho-L-homoserine <=> L-Threonine. O-Phospho-L-homoserine + H2O <=> L-Threonine + Orthophosphate (R01466, EC 4.2.3.1). Catalysed by threonine synthase: Kcr_0354, Kcr_0665, Kcr_0993, Kcr_1035.

## Reaction sequence 2
(1) 3-Methyl-2-oxobutanoic acid + Acetyl-CoA <=> alpha-Isopropylmalate. alpha-Isopropylmalate + CoA <=> Acetyl-CoA + 3-Methyl-2-oxobutanoic acid + H2O (R01213, EC 2.3.3.13). Catalysed by 2-isopropylmalate synthase: Kcr_0193, Kcr_0588.
(2) alpha-Isopropylmalate <=> (2R,3S)-3-Isopropylmalate. alpha-Isopropylmalate <=> 2-Isopropylmaleate + H2O (R03968, EC 4.2.1.33). Catalysed by 3-isopropylmalate/(R)-2-methylmalate dehydratase large subunit: Kcr_0192, Kcr_0972; 3-isopropylmalate/(R)-2-methylmalate dehydratase small subunit: Kcr_0191, Kcr_0971. Then: (2R,3S)-3-Isopropylmalate <=> 2-Isopropylmaleate + H2O (R04001, EC 4.2.1.33). Catalysed by 3-isopropylmalate/(R)-2-methylmalate dehydratase large subunit: Kcr_0192, Kcr_0972; 3-isopropylmalate/(R)-2-methylmalate dehydratase small subunit: Kcr_0191, Kcr_0971.
(3) (2R,3S)-3-Isopropylmalate => 4-Methyl-2-oxopentanoate. (2R,3S)-3-Isopropylmalate + NAD+ <=> (2S)-2-Isopropyl-3-oxosuccinate + NADH + H+ (R04426, EC 1.1.1.85). Catalysed by 3-isopropylmalate dehydrogenase: Kcr_0190. Then: 4-Methyl-2-oxopentanoate + CO2 <=> (2S)-2-Isopropyl-3-oxosuccinate (R01652). Non-enzymatic.

## Reaction sequence 3
(1) Dimethylallyl diphosphate + Isopentenyl diphosphate <=> Geranyl diphosphate. Dimethylallyl diphosphate + Isopentenyl diphosphate <=> Diphosphate + Geranyl diphosphate (R01658, EC 2.5.1.1). Catalysed by geranylgeranyl diphosphate synthase, type I: Kcr_1079.
(2) Geranyl diphosphate + Isopentenyl diphosphate <=> trans,trans-Farnesyl diphosphate. Geranyl diphosphate + Isopentenyl diphosphate <=> Diphosphate + trans,trans-Farnesyl diphosphate (R02003, EC 2.5.1.10). Catalysed by geranylgeranyl diphosphate synthase, type I: Kcr_1079.
(3) trans,trans-Farnesyl diphosphate + Isopentenyl diphosphate <=> Geranylgeranyl diphosphate. trans,trans-Farnesyl diphosphate + Isopentenyl diphosphate <=> Diphosphate + Geranylgeranyl diphosphate (R02061, EC 2.5.1.29). Catalysed by geranylgeranyl diphosphate synthase, type I: Kcr_1079.

## Reaction sequence 4 (genes listed for only part of it)
(1) Pyruvate <=> (S)-2-Acetolactate. (S)-2-Acetolactate + CO2 <=> 2 Pyruvate (R00226, EC 2.2.1.6). Catalysed by acetolactate synthase I/II/III large subunit: Kcr_0641; acetolactate synthase II small subunit: Kcr_0640.
(2) (S)-2-Acetolactate <=> 3-Hydroxy-3-methyl-2-oxobutanoic acid (R05071, EC 1.1.1.86). Catalysed by ketol-acid reductoisomerase: Kcr_0639.
(3) 3-Hydroxy-3-methyl-2-oxobutanoic acid <=> (R)-2,3-Dihydroxy-3-methylbutanoate. (R)-2,3-Dihydroxy-3-methylbutanoate + NADP+ <=> 3-Hydroxy-3-methyl-2-oxobutanoic acid + NADPH + H+ (R04440, EC 1.1.1.86). Catalysed by ketol-acid reductoisomerase: Kcr_0639.
Alternative to steps 2-3: (S)-2-Acetolactate => (R)-2,3-Dihydroxy-3-methylbutanoate. (R)-2,3-Dihydroxy-3-methylbutanoate + NADP+ <=> (S)-2-Acetolactate + NADPH + H+ (R04439, EC 1.1.1.86). Catalysed by ketol-acid reductoisomerase: Kcr_0639.
(4) (R)-2,3-Dihydroxy-3-methylbutanoate <=> 3-Methyl-2-oxobutanoic acid. (R)-2,3-Dihydroxy-3-methylbutanoate <=> 3-Methyl-2-oxobutanoic acid + H2O (R04441, EC 4.2.1.9). Catalysed by dihydroxy-acid dehydratase: Kcr_0911.
(5) 3-Methyl-2-oxobutanoic acid <=> L-Valine. Reaction R01214.
(6) New starting compound: 2-Oxobutanoate <=> (S)-2-Aceto-2-hydroxybutanoate. Pyruvate + 2-Oxobutanoate <=> (S)-2-Aceto-2-hydroxybutanoate + CO2 (R08648, EC 2.2.1.6). Catalysed by acetolactate synthase I/II/III large subunit: Kcr_0641; acetolactate synthase II small subunit: Kcr_0640.
(7) (S)-2-Aceto-2-hydroxybutanoate <=> (R)-3-Hydroxy-3-methyl-2-oxopentanoate (R05069, EC 1.1.1.86). Catalysed by ketol-acid reductoisomerase: Kcr_0639.
(8) (R)-3-Hydroxy-3-methyl-2-oxopentanoate <=> (R)-2,3-Dihydroxy-3-methylpentanoate. (R)-2,3-Dihydroxy-3-methylpentanoate + NADP+ <=> (R)-3-Hydroxy-3-methyl-2-oxopentanoate + NADPH + H+ (R05068, EC 1.1.1.86). Catalysed by ketol-acid reductoisomerase: Kcr_0639.
(9) (R)-2,3-Dihydroxy-3-methylpentanoate <=> (S)-3-Methyl-2-oxopentanoic acid. (R)-2,3-Dihydroxy-3-methylpentanoate <=> (S)-3-Methyl-2-oxopentanoic acid + H2O (R05070, EC 4.2.1.9). Catalysed by dihydroxy-acid dehydratase: Kcr_0911.
(10) (S)-3-Methyl-2-oxopentanoic acid <=> L-Isoleucine. Reaction R02199.

## Reaction sequence 5 (genes listed for only part of it)
(1) Acetyl-CoA <=> Acetoacetyl-CoA. 2 Acetyl-CoA <=> CoA + Acetoacetyl-CoA (R00238, EC 2.3.1.9). Catalysed by acetyl-CoA C-acetyltransferase: Kcr_1039, Kcr_1176.
(2) Acetoacetyl-CoA + Acetyl-CoA <=> (S)-3-Hydroxy-3-methylglutaryl-CoA. (S)-3-Hydroxy-3-methylglutaryl-CoA + CoA <=> Acetyl-CoA + H2O + Acetoacetyl-CoA (R01978, EC 2.3.3.10). Catalysed by hydroxymethylglutaryl-CoA synthase: Kcr_1175.
(3) (S)-3-Hydroxy-3-methylglutaryl-CoA <=> (R)-Mevalonate. (R)-Mevalonate + CoA + 2 NAD+ <=> (S)-3-Hydroxy-3-methylglutaryl-CoA + 2 NADH + 2 H+ (R02081, EC 1.1.1.88). Catalysed by hydroxymethylglutaryl-CoA reductase: Kcr_0563.
(4) (R)-Mevalonate <=> (R)-5-Phosphomevalonate. ATP + (R)-Mevalonate <=> ADP + (R)-5-Phosphomevalonate (R02245, EC 2.7.1.36). Catalysed by mevalonate kinase: Kcr_1067.
(5) (R)-5-Phosphomevalonate <=> trans-Anhydromevalonate 5-phosphate. (R)-5-Phosphomevalonate <=> trans-Anhydromevalonate 5-phosphate + H2O (R12894, EC 4.2.1.182). Catalysed by phosphomecalonate degydratase large subunit: Kcr_1257.
(6) trans-Anhydromevalonate 5-phosphate <=> Isopentenyl phosphate. trans-Anhydromevalonate 5-phosphate <=> Isopentenyl phosphate + CO2 (R12895, EC 4.1.1.126). Catalysed by anhydromevalonate phosphate decarboxylase: Kcr_1286.
(7) From the product of step 3: (R)-Mevalonate <=> (R)-Mevalonate 3-phosphate. Reaction R10779.
(8) (R)-Mevalonate 3-phosphate <=> (R)-Mevalonate 3,5-bisphosphate. Reaction R10780.
(9) (R)-Mevalonate 3,5-bisphosphate <=> Isopentenyl phosphate. Reaction R10781.
(10) Isopentenyl phosphate <=> Isopentenyl diphosphate. ATP + Isopentenyl phosphate <=> ADP + Isopentenyl diphosphate (R10093, EC 2.7.4.26). Catalysed by isopentenyl phosphate kinase: Kcr_1595.
(11) Isopentenyl diphosphate <=> Dimethylallyl diphosphate (R01123, EC 5.3.3.2). Catalysed by isopentenyl-diphosphate Delta-isomerase: Kcr_1016.

## Reaction sequence 6 (genes listed for only part of it)
(1) L-Aspartate <=> 4-Phospho-L-aspartate. Reaction R00480 (Kcr_0009, Kcr_0131), as in step 1 of reaction sequence 1.
(2) 4-Phospho-L-aspartate <=> L-Aspartate 4-semialdehyde. Reaction R02291 (Kcr_0132), as in step 2 of reaction sequence 1.
(3) L-Aspartate 4-semialdehyde <=> (2S,4S)-4-Hydroxy-2,3,4,5-tetrahydrodipicolinate. L-Aspartate 4-semialdehyde + Pyruvate <=> (2S,4S)-4-Hydroxy-2,3,4,5-tetrahydrodipicolinate + H2O (R10147, EC 4.3.3.7). Catalysed by 4-hydroxy-tetrahydrodipicolinate synthase: Kcr_0342, Kcr_0361.
(4) (2S,4S)-4-Hydroxy-2,3,4,5-tetrahydrodipicolinate <=> 2,3,4,5-Tetrahydrodipicolinate. Reaction R04198 or R04199.
(5) 2,3,4,5-Tetrahydrodipicolinate <=> LL-2,6-Diaminoheptanedioate. Reaction R07613.
(6) LL-2,6-Diaminoheptanedioate <=> meso-2,6-Diaminoheptanedioate. Reaction R02735.
(7) meso-2,6-Diaminoheptanedioate <=> L-Lysine. meso-2,6-Diaminoheptanedioate <=> L-Lysine + CO2 (R00451, EC 4.1.1.20). Catalysed by diaminopimelate decarboxylase: Kcr_0922.

## Reaction sequence 7 (genes listed for only part of it)
(1) Phosphoenolpyruvate + D-Erythrose 4-phosphate <=> 2-Dehydro-3-deoxy-D-arabino-heptonate 7-phosphate. Reaction R01826.
(2) 2-Dehydro-3-deoxy-D-arabino-heptonate 7-phosphate <=> 3-Dehydroquinate. Reaction R03083.
(3) 3-Dehydroquinate <=> 3-Dehydroshikimate. 3-Dehydroquinate <=> 3-Dehydroshikimate + H2O (R03084, EC 4.2.1.10). Catalysed by 3-dehydroquinate dehydratase I: Kcr_0248.
(4) 3-Dehydroshikimate <=> Shikimate. Reaction R02413.
(5) Shikimate <=> Shikimate 3-phosphate. ATP + Shikimate <=> ADP + Shikimate 3-phosphate (R02412, EC 2.7.1.71). Catalysed by shikimate kinase: Kcr_1089.
(6) Shikimate 3-phosphate <=> 5-O-(1-Carboxyvinyl)-3-phosphoshikimate. Phosphoenolpyruvate + Shikimate 3-phosphate <=> Orthophosphate + 5-O-(1-Carboxyvinyl)-3-phosphoshikimate (R03460, EC 2.5.1.19). Catalysed by 3-phosphoshikimate 1-carboxyvinyltransferase: Kcr_1048.
(7) 5-O-(1-Carboxyvinyl)-3-phosphoshikimate <=> Chorismate. 5-O-(1-Carboxyvinyl)-3-phosphoshikimate <=> Chorismate + Orthophosphate (R01714, EC 4.2.3.5). Catalysed by chorismate synthase: Kcr_0952.

## Reaction sequence 8
(1) D-Glucose 1-phosphate <=> dTDP-glucose. dTTP + D-Glucose 1-phosphate <=> Diphosphate + dTDP-glucose (R02328, EC 2.7.7.24). Catalysed by UDP-N-acetylglucosamine diphosphorylase / glucose-1-phosphate thymidylyltransferase / UDP-N-acetylgalactosamine diphosphorylase / glucosamine-1-phosphate N-acetyltransferase / galactosamine-1-phosphate N-acetyltransferase: Kcr_1379.
(2) dTDP-glucose <=> dTDP-4-oxo-6-deoxy-D-glucose. dTDP-glucose <=> dTDP-4-oxo-6-deoxy-D-glucose + H2O (R06513, EC 4.2.1.46). Catalysed by dTDP-glucose 4,6-dehydratase: Kcr_0846.
(3) dTDP-4-oxo-6-deoxy-D-glucose <=> dTDP-4-dehydro-beta-L-rhamnose (R06514, EC 5.1.3.13). Catalysed by dTDP-4-dehydrorhamnose 3,5-epimerase: Kcr_0848.
(4) dTDP-4-dehydro-beta-L-rhamnose <=> dTDP-L-rhamnose. dTDP-L-rhamnose + NADP+ <=> dTDP-4-dehydro-beta-L-rhamnose + NADPH + H+ (R02777, EC 1.1.1.133). Catalysed by dTDP-4-dehydrorhamnose reductase: Kcr_0847.

## Reaction sequence 9 (genes listed for only part of it)
(1) Ammonia <=> L-Glutamine. ATP + L-Glutamate + Ammonia <=> ADP + Orthophosphate + L-Glutamine (R00253, EC 6.3.1.2). Catalysed by glutamine synthetase: Kcr_0976.
(2) L-Glutamine <=> Carbamoyl phosphate. Reaction R00575.
(3) Carbamoyl phosphate <=> L-Citrulline. Carbamoyl phosphate + L-Ornithine <=> Orthophosphate + L-Citrulline (R01398, EC 2.1.3.3). Catalysed by ornithine carbamoyltransferase: Kcr_0501, Kcr_1251, Kcr_1331.
(4) L-Citrulline <=> N-(L-Arginino)succinate. ATP + L-Citrulline + L-Aspartate <=> AMP + Diphosphate + N-(L-Arginino)succinate (R01954, EC 6.3.4.5). Catalysed by argininosuccinate synthase: Kcr_0164.
(5) N-(L-Arginino)succinate <=> L-Arginine. N-(L-Arginino)succinate <=> Fumarate + L-Arginine (R01086, EC 4.3.2.1). Catalysed by argininosuccinate lyase: Kcr_0163.
(6) L-Arginine <=> CO2 + Ammonia. Reaction R13308.

## Further reactions
(1R,6R)-6-Hydroxy-2-succinylcyclohexa-2,4-diene-1-carboxylate <=> 2-Succinylbenzoate. 2-Succinylbenzoate + H2O <=> (1R,6R)-6-Hydroxy-2-succinylcyclohexa-2,4-diene-1-carboxylate (R04031, EC 4.2.1.113). Catalysed by o-succinylbenzoate synthase: Kcr_0562.
L-Glutamate <=> L-Glutamyl-tRNA(Glu). tRNA(Glu) + L-Glutamate + ATP <=> L-Glutamyl-tRNA(Glu) + Diphosphate + AMP (R05578, EC 6.1.1.17). Catalysed by glutamyl-tRNA synthetase: Kcr_1075.
(S)-4-Amino-5-oxopentanoate <=> 5-Aminolevulinate. 5-Aminolevulinate <=> (S)-4-Amino-5-oxopentanoate (R02272, EC 5.4.3.8). Catalysed by glutamate-1-semialdehyde 2,1-aminomutase: Kcr_0329.
Glycolate + Oxygen <=> Glyoxylate + Hydrogen peroxide (R00475, EC 1.1.3.15). Catalysed by glycolate dehydrogenase FAD-linked subunit: Kcr_0942, Kcr_1187; glycolate dehydrogenase iron-sulfur subunit: Kcr_1188.
Glyoxylate + L-Glutamate <=> 2-Oxoglutarate + Glycine. Glycine + 2-Oxoglutarate <=> Glyoxylate + L-Glutamate (R00372, EC 2.6.1.-). Catalysed by 2-aminoadipate transaminase: Kcr_0092.
Glycine <=> L-Serine. 5,10-Methylenetetrahydrofolate + Glycine + H2O <=> Tetrahydrofolate + L-Serine (R00945, EC 2.1.2.1). Catalysed by glycine hydroxymethyltransferase: Kcr_0992.
Hydroxypyruvate <=> D-Glycerate. D-Glycerate + NAD+ <=> Hydroxypyruvate + NADH + H+ (R01388, EC 1.1.1.26). Catalysed by glyoxylate reductase: Kcr_1548.
Glycine <=> Ammonia. Glycine + Tetrahydrofolate + NAD+ <=> 5,10-Methylenetetrahydrofolate + Ammonia + CO2 + NADH + H+ (R01221, EC 1.4.1.27). Catalysed by glycine cleavage system P protein (glycine dehydrogenase) subunit 1: Kcr_0601, Kcr_1442; glycine cleavage system P protein (glycine dehydrogenase) subunit 2: Kcr_0602, Kcr_1443; glycine cleavage system T protein (aminomethyltransferase): Kcr_1186; glycine cleavage system H protein: Kcr_1428.
5-Amino-6-(1-D-ribitylamino)uracil + L-3,4-Dihydroxybutan-2-one 4-phosphate <=> 6,7-Dimethyl-8-(D-ribityl)lumazine. 5-Amino-6-(1-D-ribitylamino)uracil + L-3,4-Dihydroxybutan-2-one 4-phosphate <=> 6,7-Dimethyl-8-(D-ribityl)lumazine + 2 H2O + Orthophosphate (R04457, EC 2.5.1.78). Catalysed by 6,7-dimethyl-8-ribityllumazine synthase: Kcr_1087.
FMN <=> FAD. ATP + FMN <=> Diphosphate + FAD (R00161, EC 2.7.7.2). Catalysed by FAD synthetase: Kcr_0065.
Demethylmenaquinol <=> Menaquinol. Demethylmenaquinol + S-Adenosyl-L-methionine <=> Menaquinol + S-Adenosyl-L-homocysteine (R09736, EC 2.1.1.163). Catalysed by demethylmenaquinone methyltransferase / 2-methoxy-6-polyprenyl-1,4-benzoquinol methylase: Kcr_0794.
4-Hydroxybenzoate + all-trans-Polyprenyl diphosphate <=> 4-Hydroxy-3-polyprenylbenzoate. all-trans-Polyprenyl diphosphate + 4-Hydroxybenzoate <=> 4-Hydroxy-3-polyprenylbenzoate + Diphosphate (R05000, EC 2.5.1.39). Catalysed by 4-hydroxybenzoate polyprenyltransferase: Kcr_0486.
4-Hydroxy-3-polyprenylbenzoate <=> 2-Polyprenylphenol. 2-Polyprenylphenol + CO2 <=> 4-Hydroxy-3-polyprenylbenzoate (R04985, EC 4.1.1.98). Catalysed by 4-hydroxy-3-polyprenylbenzoate decarboxylase: Kcr_0485.
2-Methoxy-6-all-trans-polyprenyl-1,4-benzoquinol <=> 5-Methoxy-2-methyl-3-(all-trans-polyprenyl)benzene-1,4-diol. S-Adenosyl-L-methionine + 2-Methoxy-6-all-trans-polyprenyl-1,4-benzoquinol <=> S-Adenosyl-L-homocysteine + 5-Methoxy-2-methyl-3-(all-trans-polyprenyl)benzene-1,4-diol (R09737, EC 2.1.1.201). Catalysed by demethylmenaquinone methyltransferase / 2-methoxy-6-polyprenyl-1,4-benzoquinol methylase: Kcr_0794.
D-Fructose 6-phosphate <=> D-Mannose 6-phosphate. D-Mannose 6-phosphate <=> D-Fructose 6-phosphate (R00772, EC 5.3.1.8). Catalysed by mannose-1-phosphate guanylyltransferase / mannose-6-phosphate isomerase: Kcr_0221.
D-Mannose 6-phosphate <=> D-Mannose 1-phosphate (R01818, EC 5.4.2.8). Catalysed by phosphomannomutase / phosphoglucomutase: Kcr_1498.
D-Mannose 1-phosphate <=> GDP-mannose. GTP + D-Mannose 1-phosphate <=> Diphosphate + GDP-mannose (R00885, EC 2.7.7.13). Catalysed by mannose-1-phosphate guanylyltransferase / mannose-6-phosphate isomerase: Kcr_0221.
Indoleglycerol phosphate <=> Indole. Indoleglycerol phosphate <=> Indole + D-Glyceraldehyde 3-phosphate (R02340, EC 4.2.1.20). Catalysed by tryptophan synthase beta chain: Kcr_1249.
L-Methionine <=> S-Adenosyl-L-methionine. Orthophosphate + Diphosphate + S-Adenosyl-L-methionine <=> ATP + L-Methionine + H2O (R00177, EC 2.5.1.6). Catalysed by S-adenosylmethionine synthetase: Kcr_0023.
Acetyl-CoA + Oxaloacetate <=> Citrate. Citrate + CoA <=> Acetyl-CoA + H2O + Oxaloacetate (R00351, EC 2.3.3.3). Catalysed by citrate (Re)-synthase: Kcr_0973.
Indoleglycerol phosphate <=> L-Tryptophan. L-Serine + Indoleglycerol phosphate <=> L-Tryptophan + D-Glyceraldehyde 3-phosphate + H2O (R02722, EC 4.2.1.20). Catalysed by tryptophan synthase beta chain: Kcr_1249.
Chorismate <=> Prephenate (R01715, EC 5.4.99.5). Catalysed by chorismate mutase / prephenate dehydratase: Kcr_1135.
Prephenate <=> Phenylpyruvate. Prephenate <=> Phenylpyruvate + H2O + CO2 (R01373, EC 4.2.1.51). Catalysed by chorismate mutase / prephenate dehydratase: Kcr_1135.
Phenylpyruvate <=> L-Phenylalanine. L-Phenylalanine + 2-Oxoglutarate <=> Phenylpyruvate + L-Glutamate (R00694, EC 2.6.1.1). Catalysed by aspartate aminotransferase: Kcr_0338, Kcr_0953.
Fe-coproporphyrin III <=> Heme. Fe-coproporphyrin III + 2 S-Adenosyl-L-methionine <=> Heme + 2 CO2 + 2 5'-Deoxyadenosine + 2 L-Methionine (R12002, EC 1.3.98.6). Catalysed by AdoMet-dependent heme synthase: Kcr_0773.
L-Arogenate <=> L-Phenylalanine. L-Arogenate <=> L-Phenylalanine + H2O + CO2 (R00691, EC 4.2.1.51). Catalysed by chorismate mutase / prephenate dehydratase: Kcr_1135.
O-Acetyl-L-serine + Hydrogen sulfide <=> L-Cysteine. O-Acetyl-L-serine + Hydrogen sulfide <=> L-Cysteine + Acetate (R00897, EC 2.5.1.47). Catalysed by cysteine synthase: Kcr_0928.
trans,trans-Farnesyl diphosphate <=> all-trans-Octaprenyl diphosphate. trans,trans-Farnesyl diphosphate + 5 Isopentenyl diphosphate <=> all-trans-Octaprenyl diphosphate + 5 Diphosphate (R09248, EC 2.5.1.90). Catalysed by octaprenyl-diphosphate synthase: Kcr_1269.
Malonyl-CoA <=> Dodecanoyl-[acyl-carrier protein]. Malonyl-CoA + Acetyl-CoA <=> Dodecanoyl-[acyl-carrier protein] (R11671). Catalysed by 3-oxoacyl-[acyl-carrier protein] reductase: Kcr_0635, Kcr_0822, Kcr_0884.
L-Aspartate <=> Oxaloacetate. L-Aspartate + 2-Oxoglutarate <=> Oxaloacetate + L-Glutamate (R00355, EC 2.6.1.1). Catalysed by aspartate aminotransferase: Kcr_0338, Kcr_0953.
Oxaloacetate <=> Phosphoenolpyruvate. ATP + Oxaloacetate <=> ADP + Phosphoenolpyruvate + CO2 (R00341, EC 4.1.1.49). Catalysed by phosphoenolpyruvate carboxykinase (ATP): Kcr_0317.
Glycerone phosphate <=> sn-Glycerol 1-phosphate. sn-Glycerol 1-phosphate + NAD+ <=> Glycerone phosphate + NADH + H+ (R05679, EC 1.1.1.261). Catalysed by glycerol-1-phosphate dehydrogenase [NAD(P)+]: Kcr_0068.
sn-Glycerol 1-phosphate <=> 3-(O-Geranylgeranyl)-sn-glycerol 1-phosphate. Geranylgeranyl diphosphate + sn-Glycerol 1-phosphate <=> Diphosphate + 3-(O-Geranylgeranyl)-sn-glycerol 1-phosphate (R04158, EC 2.5.1.41). Catalysed by phosphoglycerol geranylgeranyltransferase: Kcr_1391.
3-(O-Geranylgeranyl)-sn-glycerol 1-phosphate <=> 2,3-Bis-(O-geranylgeranyl)-sn-glycerol 1-phosphate. Geranylgeranyl diphosphate + 3-(O-Geranylgeranyl)-sn-glycerol 1-phosphate <=> Diphosphate + 2,3-Bis-(O-geranylgeranyl)-sn-glycerol 1-phosphate (R04520, EC 2.5.1.42). Catalysed by geranylgeranylglycerol-phosphate geranylgeranyltransferase: Kcr_1480.
2,3-Bis-(O-geranylgeranyl)-sn-glycerol 1-phosphate <=> CDP-2,3-bis-(O-geranylgeranyl)-sn-glycerol. CTP + 2,3-Bis-(O-geranylgeranyl)-sn-glycerol 1-phosphate <=> Diphosphate + CDP-2,3-bis-(O-geranylgeranyl)-sn-glycerol (R08966, EC 2.7.7.67). Catalysed by CDP-2,3-bis-(O-geranylgeranyl)-sn-glycerol synthase: Kcr_1437.
2,3-Bis-(O-geranylgeranyl)-sn-glycerol 1-phosphate <=> 2,3-Bis-(O-phytanyl)-sn-glycerol 1-phosphate. 2,3-Bis-(O-phytanyl)-sn-glycerol 1-phosphate + 8 NAD+ <=> 2,3-Bis-(O-geranylgeranyl)-sn-glycerol 1-phosphate + 8 NADH + 8 H+ (R10325, EC 1.3.1.101). Catalysed by digeranylgeranylglycerophospholipid reductase: Kcr_0058, Kcr_1359.
2,3-Bis-(O-geranylgeranyl)-sn-glycerol 1-phosphate <=> 2,3-Bis-(O-phytanyl)-sn-glycerol 1-phosphate. 2,3-Bis-(O-phytanyl)-sn-glycerol 1-phosphate + 8 NADP+ <=> 2,3-Bis-(O-geranylgeranyl)-sn-glycerol 1-phosphate + 8 NADPH + 8 H+ (R10326, EC 1.3.1.101). Catalysed by digeranylgeranylglycerophospholipid reductase: Kcr_0058, Kcr_1359.
2,3-Bis-(O-geranylgeranyl)-sn-glycerol 1-phosphate <=> 2,3-Bis-(O-phytanyl)-sn-glycerol 1-phosphate. 2,3-Bis-(O-phytanyl)-sn-glycerol 1-phosphate + Acceptor <=> 2,3-Bis-(O-geranylgeranyl)-sn-glycerol 1-phosphate + Reduced acceptor (R10331, EC 1.3.7.11). Catalysed by digeranylgeranylglycerophospholipid reductase: Kcr_0058, Kcr_1359.
Glycerone phosphate <=> sn-Glycerol 1-phosphate. sn-Glycerol 1-phosphate + NADP+ <=> Glycerone phosphate + NADPH + H+ (R05680, EC 1.1.1.261). Catalysed by glycerol-1-phosphate dehydrogenase [NAD(P)+]: Kcr_0068.
Pyruvate <=> Phosphoenolpyruvate. ATP + Pyruvate + H2O <=> AMP + Phosphoenolpyruvate + Orthophosphate (R00199, EC 2.7.9.2). Catalysed by pyruvate, water dikinase: Kcr_0060.
Pyruvate <=> Phosphoenolpyruvate. ATP + Pyruvate <=> ADP + Phosphoenolpyruvate (R00200, EC 2.7.1.40). Catalysed by pyruvate kinase: Kcr_0150.
Pyruvate <=> Acetyl-CoA. 2 Reduced ferredoxin + Acetyl-CoA + CO2 + 2 H+ <=> 2 Oxidized ferredoxin + Pyruvate + CoA (R01196, EC 1.2.7.1, 1.2.7.11). Catalysed by pyruvate ferredoxin oxidoreductase alpha subunit: Kcr_1228, Kcr_1292; pyruvate ferredoxin oxidoreductase beta subunit: Kcr_1229, Kcr_1293; pyruvate ferredoxin oxidoreductase delta subunit: Kcr_1227, Kcr_1291; pyruvate ferredoxin oxidoreductase gamma subunit: Kcr_1226, Kcr_1525; 2-oxoglutarate/2-oxoacid ferredoxin oxidoreductase subunit alpha: Kcr_1262; 2-oxoglutarate/2-oxoacid ferredoxin oxidoreductase subunit beta: Kcr_1263.
L-Tyrosine <=> 3-(4-Hydroxyphenyl)pyruvate. L-Tyrosine + 2-Oxoglutarate <=> 3-(4-Hydroxyphenyl)pyruvate + L-Glutamate (R00734, EC 2.6.1.1). Catalysed by aspartate aminotransferase: Kcr_0338, Kcr_0953.
2-Oxoglutarate <=> Succinyl-CoA. 2 Reduced ferredoxin + Succinyl-CoA + CO2 + 2 H+ <=> 2 Oxidized ferredoxin + 2-Oxoglutarate + CoA (R01197, EC 1.2.7.11, 1.2.7.3). Catalysed by 2-oxoglutarate/2-oxoacid ferredoxin oxidoreductase subunit alpha: Kcr_1262; 2-oxoglutarate/2-oxoacid ferredoxin oxidoreductase subunit beta: Kcr_1263; 2-oxoglutarate ferredoxin oxidoreductase subunit delta: Kcr_1264; 2-oxoglutarate ferredoxin oxidoreductase subunit gamma: Kcr_1265.
L-Glutamate <=> 2-Oxoglutarate. 2 L-Glutamate + NADP+ <=> L-Glutamine + 2-Oxoglutarate + NADPH + H+ (R00114, EC 1.4.1.13). Catalysed by glutamate synthase (NADPH) small chain: Kcr_0781.
Heme <=> Heme O. Heme + H2O + trans,trans-Farnesyl diphosphate <=> Heme O + Diphosphate (R07411, EC 2.5.1.141). Catalysed by heme o synthase: Kcr_0887.
3-Phospho-D-glycerate <=> 3-Phospho-D-glyceroyl phosphate. ATP + 3-Phospho-D-glycerate <=> ADP + 3-Phospho-D-glyceroyl phosphate (R01512, EC 2.7.2.3). Catalysed by phosphoglycerate kinase: Kcr_1501.
3-Phospho-D-glycerate <=> 3-Phosphonooxypyruvate. 3-Phospho-D-glycerate + NAD+ <=> 3-Phosphonooxypyruvate + NADH + H+ (R01513, EC 1.1.1.95). Catalysed by D-3-phosphoglycerate dehydrogenase / 2-oxoglutarate reductase: Kcr_0175.
L-Serine <=> Pyruvate. L-Serine <=> Pyruvate + Ammonia (R00220, EC 4.3.1.17, 4.3.1.19). Catalysed by L-serine dehydratase: Kcr_0831; threonine dehydratase: Kcr_0521.
L-Serine <=> O-Phospho-L-serine. O-Phospho-L-serine + H2O <=> L-Serine + Orthophosphate (R00582, EC 3.1.3.3). Catalysed by phosphoserine phosphatase: Kcr_1154.
2-(2'-Methylthio)ethylmalic acid <=> 3-(2'-Methylthio)ethylmalic acid (R08620, EC 4.2.1.170). Catalysed by 3-isopropylmalate/(R)-2-methylmalate dehydratase large subunit: Kcr_0192, Kcr_0972.
L-Homocysteine <=> L-Methionine. 5-Methyltetrahydropteroyltri-L-glutamate + L-Homocysteine <=> Tetrahydropteroyltri-L-glutamate + L-Methionine (R04405, EC 2.1.1.14). Catalysed by 5-methyltetrahydropteroyltriglutamate--homocysteine methyltransferase: Kcr_1091.
D-Glycerate <=> 2-Phospho-D-glycerate. D-Glycerate + ATP <=> 2-Phospho-D-glycerate + ADP (R08572, EC 2.7.1.165). Catalysed by glycerate 2-kinase: Kcr_1277.
2-Phospho-D-glycerate <=> Phosphoenolpyruvate. 2-Phospho-D-glycerate <=> Phosphoenolpyruvate + H2O (R00658, EC 4.2.1.11). Catalysed by enolase 1/2/3: Kcr_1606.
2-Phospho-D-glycerate <=> 3-Phospho-D-glycerate (R01518, EC 5.4.2.12). Catalysed by 2,3-bisphosphoglycerate-independent phosphoglycerate mutase: Kcr_1216.
Ammonia <=> Carbamoyl phosphate. ATP + Ammonia + HCO3- <=> ADP + Carbamoyl phosphate + H2O (R00150, EC 2.7.2.2). Catalysed by carbamate kinase: Kcr_1250.
L-Proline <=> (S)-1-Pyrroline-5-carboxylate. L-Proline + NAD+ <=> (S)-1-Pyrroline-5-carboxylate + NADH + H+ (R01248, EC 1.5.1.2). Catalysed by pyrroline-5-carboxylate reductase: Kcr_0735.
L-Proline <=> (S)-1-Pyrroline-5-carboxylate. L-Proline + NADP+ <=> (S)-1-Pyrroline-5-carboxylate + NADPH + H+ (R01251, EC 1.5.1.2). Catalysed by pyrroline-5-carboxylate reductase: Kcr_0735.
ATP + Glycerol <=> ADP + sn-Glycerol 3-phosphate (R00847, EC 2.7.1.30). Catalysed by glycerol kinase: Kcr_0299.
ADP <=> ATP. ATP + H2O <=> ADP + Orthophosphate (R00086, EC 3.6.1.15). Catalysed by nucleoside-triphosphatase: Kcr_1509.
ADP <=> ATP. ATP + NDP <=> ADP + Nucleoside triphosphate (R00331, EC 2.7.4.6). Catalysed by nucleoside-diphosphate kinase: Kcr_1057.
L-Ornithine <=> Putrescine. L-Ornithine <=> Putrescine + CO2 (R00670, EC 4.1.1.17). Catalysed by ornithine decarboxylase: Kcr_0504.
S-Adenosylmethioninamine + Putrescine <=> Spermidine. S-Adenosylmethioninamine + Putrescine <=> 5'-Methylthioadenosine + Spermidine (R01920, EC 2.5.1.16). Catalysed by spermidine synthase: Kcr_0955.
sn-Glycerol 3-phosphate <=> Glycerone phosphate. sn-Glycerol 3-phosphate + FAD <=> Glycerone phosphate + FADH2 (R00848, EC 1.1.5.3). Catalysed by glycerol-3-phosphate dehydrogenase: Kcr_0297.
2-Polyprenyl-6-methoxy-1,4-benzoquinone <=> 2-Polyprenyl-3-methyl-6-methoxy-1,4-benzoquinone. 2-Polyprenyl-6-methoxy-1,4-benzoquinone + S-Adenosyl-L-methionine <=> 2-Polyprenyl-3-methyl-6-methoxy-1,4-benzoquinone + S-Adenosyl-L-homocysteine (R08774). Catalysed by demethylmenaquinone methyltransferase / 2-methoxy-6-polyprenyl-1,4-benzoquinol methylase: Kcr_0794.
D-Fructose 1,6-bisphosphate <=> Glycerone phosphate + D-Glyceraldehyde 3-phosphate (R01068, EC 4.1.2.13). Catalysed by fructose 1,6-bisphosphate aldolase/phosphatase: Kcr_1467; fructose-bisphosphate aldolase / 2-amino-3,7-dideoxy-D-threo-hept-6-ulosonate synthase: Kcr_0249.
D-Glyceraldehyde 3-phosphate <=> Glycerone phosphate (R01015, EC 5.3.1.1). Catalysed by triosephosphate isomerase (TIM): Kcr_1468.
D-Glyceraldehyde 3-phosphate <=> 3-Phospho-D-glyceroyl phosphate. D-Glyceraldehyde 3-phosphate + Orthophosphate + NAD+ <=> 3-Phospho-D-glyceroyl phosphate + NADH + H+ (R01061, EC 1.2.1.12). Catalysed by glyceraldehyde 3-phosphate dehydrogenase (phosphorylating): Kcr_0230.
D-Ribose 5-phosphate <=> 5-Phospho-alpha-D-ribose 1-diphosphate. ATP + D-Ribose 5-phosphate <=> AMP + 5-Phospho-alpha-D-ribose 1-diphosphate (R01049, EC 2.7.6.1). Catalysed by ribose-phosphate pyrophosphokinase: Kcr_1210.
D-Ribose 5-phosphate <=> D-Ribulose 5-phosphate (R01056, EC 5.3.1.6). Catalysed by ribose 5-phosphate isomerase A: Kcr_0002.
D-Fructose 6-phosphate <=> D-Fructose 1,6-bisphosphate. D-Fructose 1,6-bisphosphate + H2O <=> D-Fructose 6-phosphate + Orthophosphate (R00762, EC 3.1.3.11). Catalysed by fructose 1,6-bisphosphate aldolase/phosphatase: Kcr_1467.
L-Aspartate 4-semialdehyde + 6-Deoxy-5-ketofructose 1-phosphate <=> 2-Amino-3,7-dideoxy-D-threo-hept-6-ulosonic acid. L-Aspartate 4-semialdehyde + 6-Deoxy-5-ketofructose 1-phosphate <=> 2-Amino-3,7-dideoxy-D-threo-hept-6-ulosonic acid + Hydroxypyruvaldehyde phosphate (R08568, EC 2.2.1.10). Catalysed by fructose-bisphosphate aldolase / 2-amino-3,7-dideoxy-D-threo-hept-6-ulosonate synthase: Kcr_0249.
2-Amino-3,7-dideoxy-D-threo-hept-6-ulosonic acid <=> 3-Dehydroquinate. 2-Amino-3,7-dideoxy-D-threo-hept-6-ulosonic acid + H2O + NAD+ <=> 3-Dehydroquinate + Ammonia + NADH + H+ (R08569, EC 1.4.1.24). Catalysed by 3-dehydroquinate synthase II: Kcr_1100.
L-2-Aminoadipate <=> 2-Oxoadipate. L-2-Aminoadipate + 2-Oxoglutarate <=> 2-Oxoadipate + L-Glutamate (R01939, EC 2.6.1.39). Catalysed by 2-aminoadipate transaminase: Kcr_0092.
Indole <=> L-Tryptophan. L-Serine + Indole <=> L-Tryptophan + H2O (R00674, EC 4.2.1.20). Catalysed by tryptophan synthase beta chain: Kcr_1249.
S-Adenosyl-L-methionine <=> S-Adenosylmethioninamine. S-Adenosyl-L-methionine + H+ <=> S-Adenosylmethioninamine + CO2 (R00178, EC 4.1.1.50). Catalysed by S-adenosylmethionine decarboxylase: Kcr_0054, Kcr_0079.
L-Arginine <=> L-Citrulline. L-Arginine + H2O <=> L-Citrulline + Ammonia (R00552, EC 3.5.3.6). Catalysed by arginine deiminase: Kcr_0503.
Agmatine <=> Putrescine. Agmatine + H2O <=> Putrescine + Urea (R01157, EC 3.5.3.11). Catalysed by agmatinase: Kcr_0285, Kcr_1289.
Isocitrate <=> 2-Oxoglutarate. Isocitrate + NAD+ <=> 2-Oxoglutarate + CO2 + NADH + H+ (R00709, EC 1.1.1.41). Catalysed by isocitrate dehydrogenase (NAD+): Kcr_0970.
(S)-Malate <=> Fumarate. (S)-Malate <=> Fumarate + H2O (R01082, EC 4.2.1.2). Catalysed by fumarate hydratase subunit alpha: Kcr_0093; fumarate hydratase subunit beta: Kcr_0094.
D-Glucose 1-phosphate <=> alpha-D-Glucose 6-phosphate (R00959, EC 5.4.2.2). Catalysed by phosphomannomutase / phosphoglucomutase: Kcr_1498.
alpha-D-Glucose 6-phosphate <=> beta-D-Glucose 6-phosphate (R02739, EC 5.3.1.9). Catalysed by glucose-6-phosphate isomerase, archaeal: Kcr_1023.
alpha-D-Glucose 6-phosphate <=> beta-D-Fructose 6-phosphate (R02740, EC 5.3.1.9). Catalysed by glucose-6-phosphate isomerase, archaeal: Kcr_1023.
alpha-D-Glucose 6-phosphate <=> D-Fructose 6-phosphate (R13199, EC 5.3.1.9). Catalysed by glucose-6-phosphate isomerase, archaeal: Kcr_1023.
D-Glucose 1-phosphate <=> D-Glucose 6-phosphate (R08639, EC 5.4.2.2). Catalysed by phosphomannomutase / phosphoglucomutase: Kcr_1498.
D-Glucose 6-phosphate <=> D-Fructose 6-phosphate (R00771, EC 5.3.1.9). Catalysed by glucose-6-phosphate isomerase, archaeal: Kcr_1023.
D-Glucose 6-phosphate <=> 1D-myo-Inositol 3-phosphate (R07324, EC 5.5.1.4). Catalysed by myo-inositol-1-phosphate synthase: Kcr_0648, Kcr_1066.
1D-myo-Inositol 3-phosphate <=> myo-Inositol. 1D-myo-Inositol 3-phosphate + H2O <=> myo-Inositol + Orthophosphate (R01187, EC 3.1.3.25). Catalysed by myo-inositol-1(or 4)-monophosphatase: Kcr_0010.
O-Succinyl-L-homoserine <=> Succinate + L-Cystathionine. O-Succinyl-L-homoserine + L-Cysteine <=> L-Cystathionine + Succinate (R03260, EC 2.5.1.48). Catalysed by cystathionine gamma-synthase: Kcr_0985.
Succinate <=> Succinyl-CoA. ATP + Succinate + CoA <=> ADP + Orthophosphate + Succinyl-CoA (R00405, EC 6.2.1.5). Catalysed by succinyl-CoA synthetase alpha subunit: Kcr_1393; succinyl-CoA synthetase beta subunit: Kcr_1392.
Succinate <=> Fumarate. Quinone + Succinate <=> Hydroquinone + Fumarate (R02164, EC 1.3.5.1). Catalysed by succinate dehydrogenase flavoprotein subunit: Kcr_1168; succinate dehydrogenase iron-sulfur subunit: Kcr_1171; succinate dehydrogenase cytochrome b subunit: Kcr_1169; succinate dehydrogenase membrane anchor subunit: Kcr_1170.
L-Threonine <=> 2-Oxobutanoate. L-Threonine <=> 2-Oxobutanoate + Ammonia (R00996, EC 4.3.1.19). Catalysed by threonine dehydratase: Kcr_0521.
AMP <=> ADP. ATP + AMP <=> 2 ADP (R00127, EC 2.7.4.3). Catalysed by adenylate kinase: Kcr_1559; adenylate kinase: Kcr_1001.
IMP <=> Xanthosine 5'-phosphate. IMP + NAD+ + H2O <=> Xanthosine 5'-phosphate + NADH + H+ (R01130, EC 1.1.1.205). Catalysed by IMP dehydrogenase: Kcr_1078.
Xanthosine 5'-phosphate <=> Xanthosine. Xanthosine 5'-phosphate + H2O <=> Xanthosine + Orthophosphate (R02719, EC 3.1.3.5). Catalysed by 5'/3'-nucleotidase: Kcr_1224.
L-Asparagine <=> L-Aspartate. L-Asparagine + H2O <=> L-Aspartate + Ammonia (R00485, EC 3.5.1.1). Catalysed by L-asparaginase / beta-aspartyl-peptidase: Kcr_0879.
1-(5'-Phosphoribosyl)-5-amino-4-(N-succinocarboxamide)-imidazole <=> 1-(5'-Phosphoribosyl)-5-amino-4-imidazolecarboxamide. 1-(5'-Phosphoribosyl)-5-amino-4-(N-succinocarboxamide)-imidazole <=> Fumarate + 1-(5'-Phosphoribosyl)-5-amino-4-imidazolecarboxamide (R04559, EC 4.3.2.2). Catalysed by adenylosuccinate lyase: Kcr_1354.
1-(5'-Phosphoribosyl)-5-amino-4-imidazolecarboxamide <=> 1-(5'-Phosphoribosyl)-5-formamido-4-imidazolecarboxamide. Formate + ATP + 1-(5'-Phosphoribosyl)-5-amino-4-imidazolecarboxamide <=> ADP + Orthophosphate + 1-(5'-Phosphoribosyl)-5-formamido-4-imidazolecarboxamide (R06975, EC 6.3.4.23). Catalysed by 5-formaminoimidazole-4-carboxamide-1-(beta)-D-ribofuranosyl 5'-monophosphate synthetase: Kcr_0400, Kcr_0401.
2-Octaprenyl-6-methoxy-1,4-benzoquinone <=> 2-Octaprenyl-3-methyl-6-methoxy-1,4-benzoquinone. 2-Octaprenyl-6-methoxy-1,4-benzoquinone + S-Adenosyl-L-methionine <=> 2-Octaprenyl-3-methyl-6-methoxy-1,4-benzoquinone + S-Adenosyl-L-homocysteine (R04990). Catalysed by demethylmenaquinone methyltransferase / 2-methoxy-6-polyprenyl-1,4-benzoquinol methylase: Kcr_0794.

## Other genes on the map
Kcr_0917: pyruvate, phosphate dikinase [K01006; EC 2.7.9.1]
Kcr_0810: acetylglutamate kinase [K05828; EC 2.7.2.17, 2.7.2.19]
Kcr_0809: Acetylglutamate semialdehyde dehydrogenase [K05829; EC 1.2.1.103, 1.2.1.106]
Kcr_0813: Ornithine/acetylornithine aminotransferase [K05830; EC 2.6.1.118, 2.6.1.124]

The pathway described above: Biosynthesis of secondary metabolites - Candidatus Korarchaeum cryptofilum
KEGG pathway kcr01110
Class: Pathway map

## Modules complete in this genome
C10-C20 isoprenoid biosynthesis, bacteria (M00364)
C10-C20 isoprenoid biosynthesis, archaea (M00365)
Threonine biosynthesis, aspartate => homoserine => threonine (M00018)
Leucine biosynthesis, 2-oxoisovalerate => 2-oxoisocaproate (M00432)

## Related pathways
Glycolysis / Gluconeogenesis; Citrate cycle (TCA cycle); Pentose phosphate pathway; Ubiquinone and other terpenoid-quinone biosynthesis; Arginine biosynthesis; Purine metabolism; Alanine, aspartate and glutamate metabolism; Glycine, serine and threonine metabolism; Monobactam biosynthesis; Cysteine and methionine metabolism; Valine, leucine and isoleucine degradation; Valine, leucine and isoleucine biosynthesis; Lysine biosynthesis; Tryptophan metabolism; Phenylalanine, tyrosine and tryptophan biosynthesis; Novobiocin biosynthesis; Cyanoamino acid metabolism; Starch and sucrose metabolism; Streptomycin biosynthesis; Polyketide sugar unit biosynthesis; Acarbose and validamycin biosynthesis; Glycerophospholipid metabolism; Glyoxylate and dicarboxylate metabolism; Butanoate metabolism; Riboflavin metabolism; Pantothenate and CoA biosynthesis; Porphyrin metabolism; Terpenoid backbone biosynthesis
